One subsystem of SRR9206279.asm1 (Gibbons-Lab/2021_microbiome_course_data), a genome-scale metabolic model of an organism or community that the file does not name: 9 reactions and 14 genes.
The model file names no subsystems; reactions are grouped by the subsystem or pathway that their identifiers have in BiGG, VMH, KEGG or MetaCyc, so a group may be only a fragment of its pathway.

reaction | equation | compartment | EC | gene rule | PMID
Alanine racemase | L-Alanine <-> D-Alanine | cytosol | 5.1.1.1 | k141_17_69 or k141_42_594 | -
L-alanine transaminase | 2-Oxoglutarate + L-Alanine <-> L-Glutamate + Pyruvate | cytosol | 2.6.1.2 | k141_1_26 or k141_37_38 or k141_42_322 or k141_47_6 | -
Aspartate transaminase | 2-Oxoglutarate + L-Aspartate <-> L-Glutamate + Oxaloacetate | cytosol | 2.6.1.1 | k141_32_9 or k141_37_38 or k141_42_322 | -
L-asparaginase | L-Asparagine + H2O -> L-Aspartate + Ammonium | periplasm | 3.5.1.1, 3.5.1.38, 3.5.5.4 | k141_11_83 or k141_5_71 | -
L-asparaginase | L-Asparagine + H2O -> L-Aspartate + Ammonium | cytosol | 3.5.1.1, 3.5.1.38, 3.5.5.4 | k141_11_83 or k141_20_98 or k141_5_71 | -
Asparagine synthase (glutamine-hydrolysing) | L-Aspartate + ATP + L-Glutamine + H2O -> AMP + L-Asparagine + L-Glutamate + H+ + Diphosphate | cytosol | 6.3.5.4 | k141_20_98 or k141_5_92 | -
Asparagine synthetase | L-Aspartate + ATP + Ammonium -> AMP + L-Asparagine + H+ + Diphosphate | cytosol | 6.3.1.1, 6.3.5.4 | k141_11_83 or k141_27_99 or k141_5_92 | -
L-aspartate oxidase | L-Aspartate + H2O + O2 -> Hydrogen peroxide + Ammonium + Oxaloacetate | cytosol | 1.4.3.16, 1.4.3.2 | k141_8_73 | -
L-aspartase | L-Aspartate -> Fumarate + Ammonium | cytosol | 4.3.1.1 | k141_11_81 | -

Subsystem: Alanine and Aspartate Metabolism